One subsystem of SRR9222398.asm1 (Gibbons-Lab/2021_microbiome_course_data), a genome-scale metabolic model of an organism or community that the file does not name: 8 reactions and 17 genes.
The model file names no subsystems; reactions are grouped by the subsystem or pathway that their identifiers have in BiGG, VMH, KEGG or MetaCyc, so a group may be only a fragment of its pathway.

1. Glutaminase, EC 1.4.1.13, 1.4.7.1, 3.5.1.2, 3.5.1.38, 4.3.3.6, 6.3.4.2, 6.3.5.2, 6.3.5.4, 6.3.5.5
   L-Glutamine + H2O -> L-Glutamate + Ammonium  (periplasm)
   Genes: k141_36_12

2. UDP N acetylglucosamine diphosphorylase, EC 2.7.7.23
   N-Acetyl-D-glucosamine 1-phosphate + H+ + UTP <-> Diphosphate + UDP-N-acetyl-D-galactosamine  (cytosol)
   Genes: k141_86_2

3. Glutamine synthetase, EC 6.3.1.2
   ATP + L-Glutamate + Ammonium -> ADP + L-Glutamine + H+ + Phosphate  (cytosol)
   Genes: k141_24_57

4. Glutaminase, EC 1.4.1.13, 1.4.7.1, 3.5.1.2, 3.5.1.38, 4.3.3.6, 6.3.4.2, 6.3.5.2, 6.3.5.4, 6.3.5.5
   L-Glutamine + H2O -> L-Glutamate + Ammonium  (cytosol)
   Genes: k141_150_91 or k141_24_70 or k141_24_71 or k141_26_13 or k141_48_9

5. Glutamate dehydrogenase  NAD, EC 1.4.1.2, 1.4.1.3, 1.4.1.4
   L-Glutamate + H2O + NAD+ <-> 2-Oxoglutarate + H+ + NADH + Ammonium  (cytosol)
   Genes: k141_101_93

6. Glutamate dehydrogenase (NADP), EC 1.4.1.13, 1.4.1.3, 1.4.1.4
   L-Glutamate + H2O + NADP+ <-> 2-Oxoglutarate + H+ + NADPH + Ammonium  (cytosol)
   Genes: k141_101_93 or (k141_150_91 and k141_24_62)

7. Glutamate synthase  NADH2, EC 1.4.1.14
   2-Oxoglutarate + L-Glutamine + H+ + NADH -> 2 L-Glutamate + NAD+  (cytosol)
   Genes: k141_150_91 or k141_24_62 or k141_67_34 or (k141_24_62 and k141_88_28) or (k141_24_58 and k141_24_59 and k141_24_60 and k141_24_62 and k141_24_63)

8. Glutamate synthase (NADPH), EC 1.4.1.13
   2-Oxoglutarate + L-Glutamine + H+ + NADPH -> 2 L-Glutamate + NADP+  (cytosol)
   Genes: k141_150_91 or k141_24_62 or k141_67_34 or (k141_112_4 and k141_24_62) or (k141_150_91 and k141_24_62) or (k141_24_62 and k141_88_28)

Subsystem: Glutamate metabolism